One subsystem of Pseudomonas_aeruginosa_W91453_SEED_model (liaochen1988/Source_code_for_Pseudomonas_Metabolomics_Paper), a genome-scale metabolic model of Pseudomonas aeruginosa: 4 reactions and 4 genes.
The model file names no subsystems; reactions are grouped by the subsystem or pathway that their identifiers have in BiGG, VMH, KEGG or MetaCyc, so a group may be only a fragment of its pathway.

reaction | equation | compartment | EC | gene rule | PMID
Biotinyl-5'-AMP:apo-[carboxylase] ligase (AMP-forming) | Biotinyl-5-AMP + Apo-[carboxylase] <=> AMP + H+ + Holo-[carboxylase] | cytosol_0 | 6.3.4.10, 6.3.4.11, 6.3.4.15 | fig|287.6639.peg.534 or fig|287.6639.peg.3491 | -
Biotin:CoA ligase (AMP-forming) | PPi + Biotinyl-5-AMP => ATP + BIOT | cytosol_0 | 6.2.1.11, 6.3.4.10, 6.3.4.11 | fig|287.6639.peg.3491 or fig|287.6639.peg.534 | -
6 Carboxyhexanoyl CoA L alanine C carboxyhexanoyltransferase decarboxylating | L-Alanine + H+ + Pimeloyl-CoA => CoA + CO2 + 8-Amino-7-oxononanoate | cytosol_0 | 2.3.1.47 | fig|287.6639.peg.542 | -
S-Adenosyl-L-methionine:8-amino-7-oxononanoate aminotransferase | S-Adenosyl-L-methionine + 8-Amino-7-oxononanoate <=> 7-8-Diaminononanoate + S-Adenosyl-4-methylthio-2-oxobutanoate | cytosol_0 | 2.6.1.62 | fig|287.6639.peg.455 | -

Genes: fig|287.6639.peg.534, fig|287.6639.peg.3491, fig|287.6639.peg.455, fig|287.6639.peg.542

Subsystem: Biotin metabolism